MYb416 (Mvgnu/glyclact): Xenobiotic tolerance
Organism: an organism or community that the file does not name
11 reactions and 8 genes.
The model file names no subsystems; reactions are grouped by the subsystem or pathway that their identifiers have in BiGG, VMH, KEGG or MetaCyc, so a group may be only a fragment of its pathway.

1. TNT nitroreductase 4 Hydroxylamino 2 6 dinitrotoluene (TNTR1)
   H+ + 2 NADPH + 2 4 6 Trinitrotoluene -> 4 Hydroxylamino 2 6 dinitrotoluene + H2O + 2 NADP+  (cytosol)
   Genes: DNICLGPH_00145 or DNICLGPH_01763 or DNICLGPH_03093 or DNICLGPH_03780 or DNICLGPH_03875

2. 2 4 6 dinitrotoluene meisenheimer dihydrideTNT derived hydroxylamines condensation (TNTHAC1)
   4 Hydroxylamino 2 6 dinitrotoluene + 2 4 6 trinitrotoluene Meisenheimer dihydride complex -> N N bis 3 5 dinitrotolyl amine + H2O + Nitrite  (cytosol)
   Genes: none (spontaneous)

3. N N bis 3 5 dinitrotolyl  amine extrusion pump (DNTAep)
   N N bis 3 5 dinitrotolyl amine [cytosol] + H+ [periplasm] -> N N bis 3 5 dinitrotolyl amine [extracellular space] + H+ [cytosol]
   Genes: DNICLGPH_02364 and DNICLGPH_03941 and DNICLGPH_03942

4. TNT nitroreductase 4 Hydroxylamino 2 6 dinitrotoluene (TNTR1x)
   H+ + 2 NADH + 2 4 6 Trinitrotoluene -> 4 Hydroxylamino 2 6 dinitrotoluene + H2O + 2 NAD+  (cytosol)
   Genes: DNICLGPH_01763

5. TNT nitroreductase 2 Hydroxylamino 4 6 dinitrotoluene (TNTR2)
   H+ + 2 NADPH + 2 4 6 Trinitrotoluene -> 2 Hydroxylamino 4 6 dinitrotoluene + H2O + 2 NADP+  (cytosol)
   Genes: DNICLGPH_00145 or DNICLGPH_01763 or DNICLGPH_03093 or DNICLGPH_03780 or DNICLGPH_03875

6. 2 4 6 dinitrotoluene meisenheimer dihydrideTNT derived hydroxylamines condensation (TNTHAC2)
   2 Hydroxylamino 4 6 dinitrotoluene + 2 4 6 trinitrotoluene Meisenheimer dihydride complex -> N 2 methyl 3 5 dinitrophenyl 4 methyl 3 5 dinitroaniline + H2O + Nitrite  (cytosol)
   Genes: none (spontaneous)

7. N  2 methyl 3 5 dinitrophenyl  4 methyl 3 5 dinitroaniline extrusion pump (MDNTHAep)
   N 2 methyl 3 5 dinitrophenyl 4 methyl 3 5 dinitroaniline [cytosol] + H+ [periplasm] -> N 2 methyl 3 5 dinitrophenyl 4 methyl 3 5 dinitroaniline [extracellular space] + H+ [cytosol]
   Genes: DNICLGPH_02364 and DNICLGPH_03941 and DNICLGPH_03942

8. TNT nitroreductase 2 Hydroxylamino 4 6 dinitrotoluene (TNTR2x)
   H+ + 2 NADH + 2 4 6 Trinitrotoluene -> 2 Hydroxylamino 4 6 dinitrotoluene + H2O + 2 NAD+  (cytosol)
   Genes: DNICLGPH_01763

9. TNT nitroreductase Meisenheimer monohydride complex forming (TNTR3)
   H+ + NADPH + 2 2 4 6 Trinitrotoluene -> NADP+ + 2 2 4 6 Trinitrotoluene Meisenheimer monohydride complex  (cytosol)
   Genes: DNICLGPH_03780

10. TNT nitroreductase Meisenheimer dihydride complex forming (TNTR4)
   H+ + NADPH + 2 2 4 6 Trinitrotoluene Meisenheimer monohydride complex -> NADP+ + 2 2 4 6 trinitrotoluene Meisenheimer dihydride complex  (cytosol)
   Genes: DNICLGPH_03780

11. 2 4 6 trinitrotoluene extrusion pump (TNTep)
   H+ [periplasm] + 2 4 6 Trinitrotoluene [cytosol] -> H+ [cytosol] + 2 4 6 Trinitrotoluene [extracellular space]
   Genes: DNICLGPH_02364 and DNICLGPH_03941 and DNICLGPH_03942